AGORA2 Escherichia coli 5 0588: Fatty acid oxidation
Organism: Escherichia coli 5 0588
22 reactions and 24 genes.

1. acetyl-CoA C-acyltransferase (butanoyl-CoA) (r), EC 2.3.1.16
   Acetyl-CoA + Butanoyl-CoA ⇌ 3-Oxohexanoyl-CoA + CoA  (cytosol)
   Genes: (WP_000531972.1 or EC50588_RS19175 or EC50588_RS15010 or WP_000438727.1 or EC50588_RS07550) or (EC50588_RS07550 or WP_000656022.1 or WP_001154418.1 or EC50588_RS12510 or EC50588_RS15010 or EC50588_RS19175)
   MetaNetX MNXR343

2. acetyl-CoA C-acyltransferase (hexanoyl-CoA) (r), EC 2.3.1.16
   Acetyl-CoA + Hexanoyl-CoA (n-C6:0CoA) ⇌ 3-Oxooctanoyl-CoA + CoA  (cytosol)
   Genes: WP_000438727.1 or EC50588_RS07550 or WP_000531972.1 or EC50588_RS19175 or EC50588_RS15010
   MetaNetX MNXR344

3. acetyl-CoA C-acyltransferase (octanoyl-CoA) (r), EC 2.3.1.16
   Acetyl-CoA + Octanoyl-CoA (n-C8:0CoA) ⇌ 3-Oxodecanoyl-CoA + CoA  (cytosol)
   Genes: WP_000438727.1 or EC50588_RS07550 or WP_000531972.1 or EC50588_RS19175 or EC50588_RS15010
   MetaNetX MNXR345

4. acetyl-CoA C-acyltransferase (decanoyl-CoA) (r), EC 2.3.1.16
   Acetyl-CoA + Decanoyl-CoA (n-C10:0CoA) ⇌ 3-Oxododecanoyl-CoA + CoA  (cytosol)
   Genes: WP_000438727.1 or EC50588_RS07550 or WP_000531972.1 or EC50588_RS15010 or EC50588_RS19175
   MetaNetX MNXR346

5. acetyl-CoA C-acyltransferase (dodecanoyl-CoA) (r), EC 2.3.1.16
   Acetyl-CoA + Dodecanoyl-CoA (n-C12:0CoA) ⇌ 3-Oxotetradecanoyl-CoA + CoA  (cytosol)
   Genes: WP_000531972.1 or EC50588_RS15010 or EC50588_RS19175 or EC50588_RS07550 or WP_000438727.1
   MetaNetX MNXR347

6. acetyl-CoA C-acyltransferase (tetradecanoyl-CoA) (r), EC 2.3.1.16
   Acetyl-CoA + Tetradecanoyl-CoA (n-C14:0CoA) ⇌ 3-oxopalmitoyl-CoA(4-) + CoA  (cytosol)
   Genes: WP_000438727.1 or EC50588_RS07550 or WP_000531972.1 or EC50588_RS15010 or EC50588_RS19175
   MetaNetX MNXR348

7. O-Acylcarnitine acylhydrolase
   H2O + O-Acylcarnitine ⇌ R total + L-Carnitine + H+  (cytosol)
   Genes: EC50588_RS01185 or WP_000815422.1

8. crotonobetainyl-CoA: carnitine CoA transferase, EC 2.8.3.21
   L-Carnitine + crotonobetainyl-CoA ⇌ L-Carnitinyl-CoA + crotonobetaine  (cytosol)
   Genes: EC50588_RS04475
   MetaNetX MNXR94174

9. Butyrobetainyl-CoA conversion to crotonobetainyl-CoA
   gamma-butyrobetainyl-CoA + NAD+ ⇌ crotonobetainyl-CoA + H+ + NADH  (cytosol)

10. Acylcoa Hydrolase, Cis, Cis-11, 14-Eicosadienoyl Coenzyme A
   cis,cis-11,14-eicosadienoyl-CoA + H2O → CoA + Cis,Cis-11,14-Eicosadienoic Acid + H+  (cytosol)
   Genes: EC50588_RS16105 or EC50588_RS03015

11. (13Z,16Z)-Docosadi-13,16-enoyl-CoA hydrolase
   (13Z,16Z)-Docosadi-13,16-enoyl-CoA + H2O ⇌ CoA + 13,16-Docosadienoic acid + 2 H+  (cytosol)
   Genes: EC50588_RS03015 or EC50588_RS16105

12. fatty-acyl-ACP hydrolase, EC 3.1.2.21
   H2O + Octanoyl-ACP (n-C8:0ACP) → acyl carrier protein + H+ + octanoate (n-C8:0)  (cytosol)
   Genes: EC50588_RS16105 or EC50588_RS03015
   MetaNetX MNXR82687

13. Acetyl Coenzyme A Acp Transacylase, EC 2.3.1.38
   acyl carrier protein + Acetyl-CoA ⇌ Acetyl-ACP + CoA  (cytosol)
   Genes: EC50588_RS21765 and EC50588_RS21785
   MetaNetX MNXR35617

14. fatty-acyl-ACP hydrolase
   Decanoyl-ACP (n-C10:0ACP) + H2O ⇌ acyl carrier protein + caprate + H+  (cytosol)
   Genes: EC50588_RS16105 or EC50588_RS03015

15. Malonyl Coenzyme A-Acp Transacylase, EC 2.3.1.85
   acyl carrier protein + Malonyl-CoA ⇌ CoA + Malonyl-[acyl-carrier protein]  (cytosol)
   Genes: EC50588_RS21770
   MetaNetX MNXR35619

16. (3S)-3-Hydroxyacyl-CoA:NAD+ oxidoreductase
   (S)-3-Hydroxyacyl-CoA + NAD+ ⇌ 3-Oxoacyl-CoA + H+ + NADH  (cytosol)
   Genes: EC50588_RS07545 or EC50588_RS19180 or EC50588_RS15015

17. (S)-3-Hydroxybutanoyl-CoA:NADP+ oxidoreductase
   3-Hydroxybutanoyl-CoA + NADP+ ⇌ Acetoacetyl-CoA + 2 H+ + NADPH  (cytosol)
   Genes: WP_001192841.1 or EC50588_RS19180

18. Palmitoyl Coenzyme A Hydrolase, EC 3.1.2.2
   clupanodonyl CoA + H2O → clupanodonic acid + CoA + H+  (cytosol)
   Genes: EC50588_RS03015 or EC50588_RS16105

19. Palmitoyl Coenzyme A Hydrolase, EC 3.1.2.2
   11Z,14Z,17Z-Eicosatrienoyl Coenzyme A + H2O → 11,14,17-Eicosatrienoic acid + CoA + H+  (cytosol)
   Genes: EC50588_RS16105 or EC50588_RS03015

20. Palmitoyl Coenzyme A Hydrolase, EC 3.1.2.2
   adrenyl coenzyme A + H2O → adrenic acid + CoA + H+  (cytosol)
   Genes: EC50588_RS03015 or EC50588_RS16105

21. Palmitoyl-CoA:retinol O-acyltransferase
   O2 + Palmitoyl-CoA (n-C16:0CoA) + All-trans-Retinol → Retinyl Palmitate + CoA + H2O  (cytosol)
   Genes: EC50588_RS15225 or WP_000086722.1 or WP_000582978.1

22. (5-Glutamyl)-Peptide:Amino-Acid 5-Glutamyltransferase Arachidonic Acid Metabolism, EC 3.4.19.14
   H2O + leukotriene C4(2-) ⇌ L-glutamate + Leukotriene D4  (cytosol)
   Genes: WP_000513775.1
   MetaNetX MNXR100134